# Metabolic pathways - Rhodococcus sp. DK17 (part 1 of 4)
KEGG pathway rhdk01100
Organism: Rhodococcus sp. DK17 (Prokaryotes > Bacteria > Actinomycetota > Rhodococcus)
Projected from a reference pathway through KEGG orthologs, so not all of it need apply to this organism.
Only part of this genome's gene assignments is listed here.
Class: Pathway map

Fatty acid biosynthesis, elongation (module M00083, complete in this genome):
Step 1: Acetyl-[acyl-carrier protein] + Malonyl-[acyl-carrier protein] <=> Acetoacetyl-[acp]. Acetyl-[acyl-carrier protein] + Malonyl-[acyl-carrier protein] <=> Acetoacetyl-[acp] + CO2 + Acyl-carrier protein (R04355, EC 2.3.1.-). Catalysed by fatty acid synthase, bacteria type: PST05_07305.
Step 2: Acetoacetyl-[acp] <=> (3R)-3-Hydroxybutanoyl-[acyl-carrier protein]. (3R)-3-Hydroxybutanoyl-[acyl-carrier protein] + NADP+ <=> Acetoacetyl-[acp] + NADPH + H+ (R04533, EC 2.3.1.-). Catalysed by fatty acid synthase, bacteria type: PST05_07305.
Step 3: (3R)-3-Hydroxybutanoyl-[acyl-carrier protein] <=> But-2-enoyl-[acyl-carrier protein]. (3R)-3-Hydroxybutanoyl-[acyl-carrier protein] <=> But-2-enoyl-[acyl-carrier protein] + H2O (R04428, EC 2.3.1.-). Catalysed by fatty acid synthase, bacteria type: PST05_07305.
Step 4: But-2-enoyl-[acyl-carrier protein] <=> Butyryl-[acp]. Butyryl-[acp] + NAD+ <=> But-2-enoyl-[acyl-carrier protein] + NADH + H+ (R04429, EC 2.3.1.-). Catalysed by fatty acid synthase, bacteria type: PST05_07305.
Step 5: Butyryl-[acp] + Malonyl-[acyl-carrier protein] <=> 3-Oxohexanoyl-[acp]. Butyryl-[acp] + Malonyl-[acyl-carrier protein] <=> 3-Oxohexanoyl-[acp] + CO2 + Acyl-carrier protein (R04952, EC 2.3.1.-). Catalysed by fatty acid synthase, bacteria type: PST05_07305.
Step 6: 3-Oxohexanoyl-[acp] <=> (3R)-3-Hydroxyhexanoyl-[acyl-carrier protein]. (3R)-3-Hydroxyhexanoyl-[acyl-carrier protein] + NADP+ <=> 3-Oxohexanoyl-[acp] + NADPH + H+ (R04953, EC 2.3.1.-). Catalysed by fatty acid synthase, bacteria type: PST05_07305.
Step 7: (3R)-3-Hydroxyhexanoyl-[acyl-carrier protein] <=> trans-Hex-2-enoyl-[acp]. (3R)-3-Hydroxyhexanoyl-[acyl-carrier protein] <=> trans-Hex-2-enoyl-[acp] + H2O (R04954, EC 2.3.1.-). Catalysed by fatty acid synthase, bacteria type: PST05_07305.
Step 8: trans-Hex-2-enoyl-[acp] <=> Hexanoyl-[acp]. Hexanoyl-[acp] + NAD+ <=> trans-Hex-2-enoyl-[acp] + NADH + H+ (R04955, EC 2.3.1.-). Catalysed by fatty acid synthase, bacteria type: PST05_07305.
Step 9: Hexanoyl-[acp] + Malonyl-[acyl-carrier protein] <=> 3-Oxooctanoyl-[acp]. Hexanoyl-[acp] + Malonyl-[acyl-carrier protein] <=> 3-Oxooctanoyl-[acp] + CO2 + Acyl-carrier protein (R04957, EC 2.3.1.-). Catalysed by fatty acid synthase, bacteria type: PST05_07305.
Step 10: 3-Oxooctanoyl-[acp] <=> (3R)-3-Hydroxyoctanoyl-[acyl-carrier protein]. (3R)-3-Hydroxyoctanoyl-[acyl-carrier protein] + NADP+ <=> 3-Oxooctanoyl-[acp] + NADPH + H+ (R04536, EC 2.3.1.-). Catalysed by fatty acid synthase, bacteria type: PST05_07305.
Step 11: (3R)-3-Hydroxyoctanoyl-[acyl-carrier protein] <=> trans-Oct-2-enoyl-[acp]. (3R)-3-Hydroxyoctanoyl-[acyl-carrier protein] <=> trans-Oct-2-enoyl-[acp] + H2O (R04537, EC 2.3.1.-). Catalysed by fatty acid synthase, bacteria type: PST05_07305.
Step 12: trans-Oct-2-enoyl-[acp] <=> Octanoyl-[acp]. Octanoyl-[acp] + NAD+ <=> trans-Oct-2-enoyl-[acp] + NADH + H+ (R04958, EC 2.3.1.-). Catalysed by fatty acid synthase, bacteria type: PST05_07305.
Step 13: Octanoyl-[acp] + Malonyl-[acyl-carrier protein] <=> 3-Oxodecanoyl-[acp]. Octanoyl-[acp] + Malonyl-[acyl-carrier protein] <=> 3-Oxodecanoyl-[acp] + CO2 + Acyl-carrier protein (R04960, EC 2.3.1.-). Catalysed by fatty acid synthase, bacteria type: PST05_07305.
Step 14: 3-Oxodecanoyl-[acp] <=> (3R)-3-Hydroxydecanoyl-[acyl-carrier protein]. (3R)-3-Hydroxydecanoyl-[acyl-carrier protein] + NADP+ <=> 3-Oxodecanoyl-[acp] + NADPH (R04534, EC 2.3.1.-). Catalysed by fatty acid synthase, bacteria type: PST05_07305.
Step 15: (3R)-3-Hydroxydecanoyl-[acyl-carrier protein] <=> trans-Dec-2-enoyl-[acp]. (3R)-3-Hydroxydecanoyl-[acyl-carrier protein] <=> trans-Dec-2-enoyl-[acp] + H2O (R04535, EC 2.3.1.-). Catalysed by fatty acid synthase, bacteria type: PST05_07305.
Step 16: trans-Dec-2-enoyl-[acp] <=> Decanoyl-[acp]. Decanoyl-[acp] + NAD+ <=> trans-Dec-2-enoyl-[acp] + NADH + H+ (R04961, EC 2.3.1.-). Catalysed by fatty acid synthase, bacteria type: PST05_07305.
Step 17: Decanoyl-[acp] + Malonyl-[acyl-carrier protein] <=> 3-Oxododecanoyl-[acp]. Decanoyl-[acp] + Malonyl-[acyl-carrier protein] <=> 3-Oxododecanoyl-[acp] + CO2 + Acyl-carrier protein (R04963, EC 2.3.1.-). Catalysed by fatty acid synthase, bacteria type: PST05_07305.
Step 18: 3-Oxododecanoyl-[acp] <=> (3R)-3-Hydroxydodecanoyl-[acyl-carrier protein]. (3R)-3-Hydroxydodecanoyl-[acyl-carrier protein] + NADP+ <=> 3-Oxododecanoyl-[acp] + NADPH + H+ (R04964, EC 2.3.1.-). Catalysed by fatty acid synthase, bacteria type: PST05_07305.
Step 19: (3R)-3-Hydroxydodecanoyl-[acyl-carrier protein] <=> trans-Dodec-2-enoyl-[acp]. (3R)-3-Hydroxydodecanoyl-[acyl-carrier protein] <=> trans-Dodec-2-enoyl-[acp] + H2O (R04965, EC 2.3.1.-). Catalysed by fatty acid synthase, bacteria type: PST05_07305.
Step 20: trans-Dodec-2-enoyl-[acp] <=> Dodecanoyl-[acyl-carrier protein]. Dodecanoyl-[acyl-carrier protein] + NAD+ <=> trans-Dodec-2-enoyl-[acp] + NADH + H+ (R04724, EC 2.3.1.-). Catalysed by fatty acid synthase, bacteria type: PST05_07305.
Step 21: Dodecanoyl-[acyl-carrier protein] + Malonyl-[acyl-carrier protein] <=> 3-Oxotetradecanoyl-[acp]. Dodecanoyl-[acyl-carrier protein] + Malonyl-[acyl-carrier protein] <=> 3-Oxotetradecanoyl-[acp] + CO2 + Acyl-carrier protein (R04726, EC 2.3.1.-). Catalysed by fatty acid synthase, bacteria type: PST05_07305.
Step 22: 3-Oxotetradecanoyl-[acp] <=> (3R)-3-Hydroxytetradecanoyl-[acyl-carrier protein]. (3R)-3-Hydroxytetradecanoyl-[acyl-carrier protein] + NADP+ <=> 3-Oxotetradecanoyl-[acp] + NADPH + H+ (R04566, EC 2.3.1.-). Catalysed by fatty acid synthase, bacteria type: PST05_07305.
Step 23: (3R)-3-Hydroxytetradecanoyl-[acyl-carrier protein] <=> trans-Tetradec-2-enoyl-[acp]. (3R)-3-Hydroxytetradecanoyl-[acyl-carrier protein] <=> trans-Tetradec-2-enoyl-[acp] + H2O (R04568, EC 2.3.1.-). Catalysed by fatty acid synthase, bacteria type: PST05_07305.
Step 24: trans-Tetradec-2-enoyl-[acp] <=> Tetradecanoyl-[acp]. Tetradecanoyl-[acp] + NAD+ <=> trans-Tetradec-2-enoyl-[acp] + NADH + H+ (R04966, EC 2.3.1.-). Catalysed by fatty acid synthase, bacteria type: PST05_07305.
Step 25: Tetradecanoyl-[acp] + Malonyl-[acyl-carrier protein] <=> 3-Oxohexadecanoyl-[acp]. Tetradecanoyl-[acp] + Malonyl-[acyl-carrier protein] <=> 3-Oxohexadecanoyl-[acp] + CO2 + Acyl-carrier protein (R04968, EC 2.3.1.-). Catalysed by fatty acid synthase, bacteria type: PST05_07305.
Step 26: 3-Oxohexadecanoyl-[acp] <=> (3R)-3-Hydroxypalmitoyl-[acyl-carrier protein]. (3R)-3-Hydroxypalmitoyl-[acyl-carrier protein] + NADP+ <=> 3-Oxohexadecanoyl-[acp] + NADPH + H+ (R04543, EC 2.3.1.-). Catalysed by fatty acid synthase, bacteria type: PST05_07305.
Step 27: (3R)-3-Hydroxypalmitoyl-[acyl-carrier protein] <=> trans-Hexadec-2-enoyl-[acp]. (3R)-3-Hydroxypalmitoyl-[acyl-carrier protein] <=> trans-Hexadec-2-enoyl-[acp] + H2O (R04544, EC 2.3.1.-). Catalysed by fatty acid synthase, bacteria type: PST05_07305.
Step 28: trans-Hexadec-2-enoyl-[acp] <=> Hexadecanoyl-[acp]. Hexadecanoyl-[acp] + NAD+ <=> trans-Hexadec-2-enoyl-[acp] + NADH + H+ (R04969, EC 2.3.1.-). Catalysed by fatty acid synthase, bacteria type: PST05_07305.

Glycolysis (Embden-Meyerhof pathway), glucose => pyruvate (module M00001, complete in this genome):
Step 1: alpha-D-Glucose <=> alpha-D-Glucose 6-phosphate. ATP + alpha-D-Glucose <=> ADP + alpha-D-Glucose 6-phosphate (R01786, EC 2.7.1.2). Catalysed by glucokinase: PST05_05745. Alternatively: Polyphosphate + alpha-D-Glucose <=> Polyphosphate + alpha-D-Glucose 6-phosphate (R02189, EC 2.7.1.63). Catalysed by polyphosphate glucokinase: ppgK (PST05_34700).
Step 2: alpha-D-Glucose 6-phosphate <=> D-Fructose 6-phosphate (R13199, EC 5.3.1.9). Catalysed by glucose-6-phosphate isomerase: pgi (PST05_28355).
Step 3: D-Fructose 6-phosphate <=> D-Fructose 1,6-bisphosphate. ATP + D-Fructose 6-phosphate <=> ADP + D-Fructose 1,6-bisphosphate (R00756, EC 2.7.1.11). Catalysed by 6-phosphofructokinase 2: PST05_00295.
Step 4: D-Fructose 1,6-bisphosphate <=> Glycerone phosphate + D-Glyceraldehyde 3-phosphate (R01068, EC 4.1.2.13). Catalysed by fructose-bisphosphate aldolase, class II: fbaA (PST05_28190).
Step 5: Glycerone phosphate <=> D-Glyceraldehyde 3-phosphate. D-Glyceraldehyde 3-phosphate <=> Glycerone phosphate (R01015, EC 5.3.1.1). Catalysed by triosephosphate isomerase (TIM): tpiA (PST05_36345).
Step 6: D-Glyceraldehyde 3-phosphate <=> 3-Phospho-D-glyceroyl phosphate. D-Glyceraldehyde 3-phosphate + Orthophosphate + NAD+ <=> 3-Phospho-D-glyceroyl phosphate + NADH + H+ (R01061, EC 1.2.1.12). Catalysed by glyceraldehyde 3-phosphate dehydrogenase (phosphorylating): gap (PST05_36335).
Step 7: 3-Phospho-D-glyceroyl phosphate <=> 3-Phospho-D-glycerate. ATP + 3-Phospho-D-glycerate <=> ADP + 3-Phospho-D-glyceroyl phosphate (R01512, EC 2.7.2.3). Catalysed by phosphoglycerate kinase: PST05_36340.
Step 8: 3-Phospho-D-glycerate <=> 2-Phospho-D-glycerate. Reaction R01518.
Step 9: 2-Phospho-D-glycerate <=> Phosphoenolpyruvate. Reaction R00658.
Step 10: Phosphoenolpyruvate <=> Pyruvate. ATP + Pyruvate <=> ADP + Phosphoenolpyruvate (R00200, EC 2.7.1.40). Catalysed by pyruvate kinase: pyk (PST05_05190), pyk (PST05_13010), pyk (PST05_16470), pyk (PST05_24510).

De novo purine biosynthesis, PRPP + glutamine => IMP (module M00048, complete in this genome):
Step 1: 5-Phospho-alpha-D-ribose 1-diphosphate + L-Glutamine <=> 5-Phosphoribosylamine. 5-Phosphoribosylamine + Diphosphate + L-Glutamate <=> L-Glutamine + 5-Phospho-alpha-D-ribose 1-diphosphate + H2O (R01072, EC 2.4.2.14). Catalysed by amidophosphoribosyltransferase: purF (PST05_24715).
Step 2: 5-Phosphoribosylamine <=> 5'-Phosphoribosylglycinamide. Reaction R04144.
Step 3: 5'-Phosphoribosylglycinamide <=> 5'-Phosphoribosyl-N-formylglycinamide. Reaction R04325 or R06974.
Step 4: 5'-Phosphoribosyl-N-formylglycinamide <=> 2-(Formamido)-N1-(5'-phosphoribosyl)acetamidine. ATP + 5'-Phosphoribosyl-N-formylglycinamide + L-Glutamine + H2O <=> ADP + Orthophosphate + 2-(Formamido)-N1-(5'-phosphoribosyl)acetamidine + L-Glutamate (R04463, EC 6.3.5.3). Catalysed by phosphoribosylformylglycinamidine synthase subunit PurS: purS (PST05_24645); phosphoribosylformylglycinamidine synthase subunit PurQ / glutaminase: purQ (PST05_24650); phosphoribosylformylglycinamidine synthase subunit PurL: purL (PST05_24690).
Step 5: 2-(Formamido)-N1-(5'-phosphoribosyl)acetamidine <=> Aminoimidazole ribotide. ATP + 2-(Formamido)-N1-(5'-phosphoribosyl)acetamidine <=> ADP + Orthophosphate + Aminoimidazole ribotide (R04208, EC 6.3.3.1). Catalysed by phosphoribosylformylglycinamidine cyclo-ligase: purM (PST05_24720).
Step 6: Aminoimidazole ribotide <=> 5-Carboxyamino-1-(5-phospho-D-ribosyl)imidazole. Reaction R07404.
Step 7: 5-Carboxyamino-1-(5-phospho-D-ribosyl)imidazole <=> 1-(5-Phospho-D-ribosyl)-5-amino-4-imidazolecarboxylate. Reaction R07405.
Step 8: 1-(5-Phospho-D-ribosyl)-5-amino-4-imidazolecarboxylate <=> 1-(5'-Phosphoribosyl)-5-amino-4-(N-succinocarboxamide)-imidazole. ATP + 1-(5-Phospho-D-ribosyl)-5-amino-4-imidazolecarboxylate + L-Aspartate <=> ADP + Orthophosphate + 1-(5'-Phosphoribosyl)-5-amino-4-(N-succinocarboxamide)-imidazole (R04591, EC 6.3.2.6). Catalysed by phosphoribosylaminoimidazole-succinocarboxamide synthase: PST05_24595.
Step 9: 1-(5'-Phosphoribosyl)-5-amino-4-(N-succinocarboxamide)-imidazole <=> 1-(5'-Phosphoribosyl)-5-amino-4-imidazolecarboxamide. 1-(5'-Phosphoribosyl)-5-amino-4-(N-succinocarboxamide)-imidazole <=> Fumarate + 1-(5'-Phosphoribosyl)-5-amino-4-imidazolecarboxamide (R04559, EC 4.3.2.2). Catalysed by adenylosuccinate lyase: purB (PST05_24445).
Step 10: 1-(5'-Phosphoribosyl)-5-amino-4-imidazolecarboxamide <=> 1-(5'-Phosphoribosyl)-5-formamido-4-imidazolecarboxamide. 10-Formyltetrahydrofolate + 1-(5'-Phosphoribosyl)-5-amino-4-imidazolecarboxamide <=> Tetrahydrofolate + 1-(5'-Phosphoribosyl)-5-formamido-4-imidazolecarboxamide (R04560, EC 2.1.2.3). Catalysed by phosphoribosylaminoimidazolecarboxamide formyltransferase / IMP cyclohydrolase: purH (PST05_28415).
Step 11: 1-(5'-Phosphoribosyl)-5-formamido-4-imidazolecarboxamide <=> IMP. IMP + H2O <=> 1-(5'-Phosphoribosyl)-5-formamido-4-imidazolecarboxamide (R01127, EC 3.5.4.10). Catalysed by phosphoribosylaminoimidazolecarboxamide formyltransferase / IMP cyclohydrolase: purH.

Histidine biosynthesis, PRPP => histidine (module M00026, complete in this genome):
Step 1: 5-Phospho-alpha-D-ribose 1-diphosphate <=> 1-(5-Phospho-D-ribosyl)-ATP. 1-(5-Phospho-D-ribosyl)-ATP + Diphosphate <=> ATP + 5-Phospho-alpha-D-ribose 1-diphosphate (R01071, EC 2.4.2.17). Catalysed by ATP phosphoribosyltransferase: hisG (PST05_04425).
Step 2: 1-(5-Phospho-D-ribosyl)-ATP <=> Phosphoribosyl-AMP. Reaction R04035.
Step 3: Phosphoribosyl-AMP <=> 5-(5-Phospho-D-ribosylaminoformimino)-1-(5-phosphoribosyl)-imidazole-4-carboxamide. Phosphoribosyl-AMP + H2O <=> 5-(5-Phospho-D-ribosylaminoformimino)-1-(5-phosphoribosyl)-imidazole-4-carboxamide (R04037, EC 3.5.4.19). Catalysed by phosphoribosyl-AMP cyclohydrolase: hisI (PST05_05260).
Step 4: 5-(5-Phospho-D-ribosylaminoformimino)-1-(5-phosphoribosyl)-imidazole-4-carboxamide <=> N-(5'-Phospho-D-1'-ribulosylformimino)-5-amino-1-(5''-phospho-D-ribosyl)-4-imidazolecarboxamide. Reaction R04640.
Step 5: N-(5'-Phospho-D-1'-ribulosylformimino)-5-amino-1-(5''-phospho-D-ribosyl)-4-imidazolecarboxamide <=> D-erythro-1-(Imidazol-4-yl)glycerol 3-phosphate. N-(5'-Phospho-D-1'-ribulosylformimino)-5-amino-1-(5''-phospho-D-ribosyl)-4-imidazolecarboxamide + L-Glutamine <=> D-erythro-1-(Imidazol-4-yl)glycerol 3-phosphate + 1-(5'-Phosphoribosyl)-5-amino-4-imidazolecarboxamide + L-Glutamate (R04558, EC 4.3.2.10). Catalysed by imidazole glycerol-phosphate synthase subunit HisH: hisH (PST05_05285).
Step 6: D-erythro-1-(Imidazol-4-yl)glycerol 3-phosphate <=> 3-(Imidazol-4-yl)-2-oxopropyl phosphate. Reaction R03457.
Step 7: 3-(Imidazol-4-yl)-2-oxopropyl phosphate <=> L-Histidinol phosphate. Reaction R03243.
Step 8: L-Histidinol phosphate <=> L-Histidinol. L-Histidinol phosphate + H2O <=> L-Histidinol + Orthophosphate (R03013, EC 3.1.3.15). Catalysed by histidinol-phosphatase: hisN (PST05_32660).
Step 9: L-Histidinol <=> L-Histidinal. L-Histidinol + NAD+ <=> L-Histidinal + NADH + H+ (R03012, EC 1.1.1.23). Catalysed by histidinol dehydrogenase: hisD (PST05_05310).
Step 10: L-Histidinal <=> L-Histidine. L-Histidinal + H2O + NAD+ <=> L-Histidine + NADH + H+ (R01163, EC 1.1.1.23). Catalysed by histidinol dehydrogenase: hisD.

Lysine biosynthesis, succinyl-DAP pathway, aspartate => lysine (module M00016, complete in this genome):
Step 1: L-Aspartate <=> 4-Phospho-L-aspartate. Reaction R00480.
Step 2: 4-Phospho-L-aspartate <=> L-Aspartate 4-semialdehyde. Reaction R02291.
Step 3: L-Aspartate 4-semialdehyde <=> (2S,4S)-4-Hydroxy-2,3,4,5-tetrahydrodipicolinate. Reaction R10147.
Step 4: (2S,4S)-4-Hydroxy-2,3,4,5-tetrahydrodipicolinate <=> 2,3,4,5-Tetrahydrodipicolinate. 2,3,4,5-Tetrahydrodipicolinate + NAD+ + H2O <=> (2S,4S)-4-Hydroxy-2,3,4,5-tetrahydrodipicolinate + NADH + H+ (R04198, EC 1.17.1.8). Catalysed by 4-hydroxy-tetrahydrodipicolinate reductase: dapB (PST05_34270). Alternatively: 2,3,4,5-Tetrahydrodipicolinate + NADP+ + H2O <=> (2S,4S)-4-Hydroxy-2,3,4,5-tetrahydrodipicolinate + NADPH + H+ (R04199, EC 1.17.1.8). Catalysed by 4-hydroxy-tetrahydrodipicolinate reductase: dapB.
Step 5: 2,3,4,5-Tetrahydrodipicolinate <=> N-Succinyl-2-L-amino-6-oxoheptanedioate. Succinyl-CoA + 2,3,4,5-Tetrahydrodipicolinate + H2O <=> CoA + N-Succinyl-2-L-amino-6-oxoheptanedioate (R04365, EC 2.3.1.117). Catalysed by 2,3,4,5-tetrahydropyridine-2,6-dicarboxylate N-succinyltransferase: dapD (PST05_30365).
Step 6: N-Succinyl-2-L-amino-6-oxoheptanedioate <=> N-Succinyl-LL-2,6-diaminoheptanedioate. N-Succinyl-LL-2,6-diaminoheptanedioate + 2-Oxoglutarate <=> N-Succinyl-2-L-amino-6-oxoheptanedioate + L-Glutamate (R04475, EC 2.6.1.17). Catalysed by N-succinyldiaminopimelate aminotransferase: PST05_25205.
Step 7: N-Succinyl-LL-2,6-diaminoheptanedioate <=> LL-2,6-Diaminoheptanedioate. N-Succinyl-LL-2,6-diaminoheptanedioate + H2O <=> Succinate + LL-2,6-Diaminoheptanedioate (R02734, EC 3.5.1.18). Catalysed by succinyl-diaminopimelate desuccinylase: dapE (PST05_30375).
Step 8: LL-2,6-Diaminoheptanedioate <=> meso-2,6-Diaminoheptanedioate (R02735, EC 5.1.1.7). Catalysed by diaminopimelate epimerase: dapF (PST05_34460).
Step 9: meso-2,6-Diaminoheptanedioate <=> L-Lysine. Reaction R00451.

Pyrimidine deoxyribonucleotide biosynthesis, UDP => dTTP (module M00938, complete in this genome):
Step 1: UDP <=> dUDP. dUDP + Thioredoxin disulfide + H2O <=> Thioredoxin + UDP (R02018, EC 1.17.4.1). Catalysed by ribonucleoside-diphosphate reductase alpha chain: nrdE (PST05_32865).
Step 2: dUDP <=> dUTP. ATP + dUDP <=> ADP + dUTP (R02331, EC 2.7.4.6). Catalysed by nucleoside-diphosphate kinase: ndk (PST05_06745).
Step 3: dUTP <=> dUMP. dUTP + H2O <=> dUMP + Diphosphate (R02100, EC 3.6.1.23). Catalysed by dUTP diphosphatase: dut (PST05_34725).
Step 4: dUMP <=> dTMP. 5,10-Methylenetetrahydrofolate + dUMP + NADPH + H+ <=> Tetrahydrofolate + dTMP + NADP+ (R06613, EC 2.1.1.148). Catalysed by thymidylate synthase (FAD): thyX (PST05_34305).
Step 5: dTMP <=> dTDP. ATP + dTMP <=> ADP + dTDP (R02094, EC 2.7.4.9). Catalysed by dTMP kinase: PST05_32265.
Step 6: dTDP <=> dTTP. ATP + dTDP <=> ADP + dTTP (R02093, EC 2.7.4.6). Catalysed by nucleoside-diphosphate kinase: ndk.

Cobalamin biosynthesis, cobyrinate a,c-diamide => cobalamin (module M00122, complete in this genome):
Step 1: Cob(II)yrinate a,c diamide <=> Adenosyl cobyrinate a,c diamide. 2 ATP + 2 Cob(II)yrinate a,c diamide + [Reduced NADPH---hemoprotein reductase] <=> 2 Triphosphate + 2 Adenosyl cobyrinate a,c diamide + [Oxidized NADPH---hemoprotein reductase] (R12184, EC 2.5.1.17). Catalysed by cob(I)alamin adenosyltransferase: cobO (PST05_33655).
Step 2: Adenosyl cobyrinate a,c diamide <=> Adenosyl cobyrinate hexaamide. Reaction R05225.
Step 3: Adenosyl cobyrinate hexaamide <=> Adenosyl cobinamide. Reaction R07302.
Step 4: Adenosyl cobinamide <=> Adenosyl cobinamide phosphate. Adenosyl cobinamide + ATP <=> Adenosyl cobinamide phosphate + ADP (R05221, EC 2.7.1.156). Catalysed by adenosylcobinamide kinase / adenosylcobinamide-phosphate guanylyltransferase: cobU (PST05_05885). Alternatively: Adenosyl cobinamide + GTP <=> Adenosyl cobinamide phosphate + GDP (R06558, EC 2.7.1.156). Catalysed by adenosylcobinamide kinase / adenosylcobinamide-phosphate guanylyltransferase: cobU.
Step 5: Adenosyl cobinamide phosphate <=> Adenosine-GDP-cobinamide. Adenosyl cobinamide phosphate + GTP <=> Adenosine-GDP-cobinamide + Diphosphate (R05222, EC 2.7.7.62). Catalysed by adenosylcobinamide kinase / adenosylcobinamide-phosphate guanylyltransferase: cobU.
Step 6: New starting compound: Dimethylbenzimidazole <=> N1-(5-Phospho-alpha-D-ribosyl)-5,6-dimethylbenzimidazole. Nicotinate D-ribonucleotide + Dimethylbenzimidazole <=> Nicotinate + N1-(5-Phospho-alpha-D-ribosyl)-5,6-dimethylbenzimidazole + H+ (R04148, EC 2.4.2.21). Catalysed by nicotinate-nucleotide--dimethylbenzimidazole phosphoribosyltransferase: cobT (PST05_05890).
Step 7: N1-(5-Phospho-alpha-D-ribosyl)-5,6-dimethylbenzimidazole <=> alpha-Ribazole. Reaction R04594.
Step 8: Adenosine-GDP-cobinamide + alpha-Ribazole <=> Cobamide coenzyme. Reaction R05223.

Purine degradation, xanthine => urea (module M00546, complete in this genome):
Step 1: Xanthine <=> Urate. Xanthine + NAD+ + H2O <=> Urate + NADH + H+ (R02103, EC 1.17.1.4). Catalysed by xanthine dehydrogenase YagR molybdenum-binding subunit: PST05_00695.
Step 2: Urate <=> 5-Hydroxyisourate. Urate + Oxygen + H2O <=> 5-Hydroxyisourate + Hydrogen peroxide (R02106, EC 1.7.3.3). Catalysed by urate oxidase: pucL (PST05_08015), pucL (PST05_23040).
Step 3: 5-Hydroxyisourate <=> 5-Hydroxy-2-oxo-4-ureido-2,5-dihydro-1H-imidazole-5-carboxylate. 5-Hydroxyisourate + H2O <=> 5-Hydroxy-2-oxo-4-ureido-2,5-dihydro-1H-imidazole-5-carboxylate (R06601, EC 3.5.2.17). Catalysed by 5-hydroxyisourate hydrolase: uraH (PST05_08010), uraH (PST05_23045).
Step 4: 5-Hydroxy-2-oxo-4-ureido-2,5-dihydro-1H-imidazole-5-carboxylate <=> (S)-Allantoin. Reaction R06604.
Step 5: (S)-Allantoin <=> Allantoate. (S)-Allantoin + H2O <=> Allantoate (R02425, EC 3.5.2.5). Catalysed by allantoinase: puuE (PST05_23095).
Step 6: Allantoate <=> Urea. Allantoate + H2O <=> (S)-Ureidoglycolate + Urea (R02422, EC 3.5.3.4). Catalysed by allantoicase: alc (PST05_13045).

Formaldehyde assimilation, ribulose monophosphate pathway (module M00345, complete in this genome):
Step 1: D-Ribulose 5-phosphate + Formaldehyde <=> D-arabino-Hex-3-ulose 6-phosphate (R05338, EC 4.1.2.43). Catalysed by 3-hexulose-6-phosphate synthase: hxlA (PST05_02425).
Step 2: D-arabino-Hex-3-ulose 6-phosphate <=> D-Fructose 6-phosphate (R05339, EC 5.3.1.27). Catalysed by 6-phospho-3-hexuloisomerase: hxlB (PST05_02420).
Step 3: D-Fructose 6-phosphate <=> D-Fructose 1,6-bisphosphate. Reaction R00756 (PST05_00295), as in step 3 of module M00001.
Step 4: D-Fructose 1,6-bisphosphate <=> D-Glyceraldehyde 3-phosphate. Reaction R01068 (fbaA), as in step 4 of module M00001.

Pentose phosphate pathway, non-oxidative phase, fructose-6P => ribose-5P (module M00007, complete in this genome):
Step 1: D-Fructose 6-phosphate + D-Glyceraldehyde 3-phosphate <=> D-Erythrose 4-phosphate + D-Xylulose 5-phosphate (R01067, EC 2.2.1.1). Catalysed by transketolase: tkt (PST05_36380).
Step 2: D-Erythrose 4-phosphate + D-Fructose 6-phosphate <=> Sedoheptulose 7-phosphate + D-Glyceraldehyde 3-phosphate. Sedoheptulose 7-phosphate + D-Glyceraldehyde 3-phosphate <=> D-Erythrose 4-phosphate + D-Fructose 6-phosphate (R08575, EC 2.2.1.2). Catalysed by transaldolase: tal (PST05_36375), tal (PST05_37155), tal (PST05_41105).
Step 3: Sedoheptulose 7-phosphate + D-Glyceraldehyde 3-phosphate <=> D-Ribose 5-phosphate + D-Xylulose 5-phosphate (R01641, EC 2.2.1.1). Catalysed by transketolase: tkt.
Step 4: D-Xylulose 5-phosphate <=> D-Ribulose 5-phosphate. Reaction R01529.
Step 5: D-Ribulose 5-phosphate <=> D-Ribose 5-phosphate. D-Ribose 5-phosphate <=> D-Ribulose 5-phosphate (R01056, EC 5.3.1.6). Catalysed by ribose 5-phosphate isomerase B: PST05_07065.

Benzoate degradation, benzoate => catechol / methylbenzoate => methylcatechol (module M00551, complete in this genome):
Step 1: Benzoate <=> (1R,6S)-1,6-Dihydroxycyclohexa-2,4-diene-1-carboxylate. Benzoate + NADH + H+ + Oxygen <=> (1R,6S)-1,6-Dihydroxycyclohexa-2,4-diene-1-carboxylate + NAD+ (R05621, EC 1.14.12.10). Catalysed by benzoate/toluate 1,2-dioxygenase subunit alpha: benA (PST05_12105); benzoate/toluate 1,2-dioxygenase subunit beta: benB (PST05_12110); benzoate/toluate 1,2-dioxygenase reductase component: benC (PST05_12115).
Step 2: (1R,6S)-1,6-Dihydroxycyclohexa-2,4-diene-1-carboxylate <=> Catechol. Reaction R00813.
Step 3: New starting compound: Toluate <=> cis-1,2-Dihydroxy-4-methylcyclohexa-3,5-diene-1-carboxylate. Toluate + Oxygen + NADH + H+ <=> cis-1,2-Dihydroxy-4-methylcyclohexa-3,5-diene-1-carboxylate + NAD+ (R05290, EC 1.14.12.-). Catalysed by benzoate/toluate 1,2-dioxygenase subunit alpha: benA; benzoate/toluate 1,2-dioxygenase subunit beta: benB; benzoate/toluate 1,2-dioxygenase reductase component: benC.
Step 4: cis-1,2-Dihydroxy-4-methylcyclohexa-3,5-diene-1-carboxylate <=> 4-Methylcatechol. Reaction R05292.
Step 5: New starting compound: o-Toluate <=> 1,2-Dihydroxy-6-methylcyclohexa-3,5-dienecarboxylate. o-Toluate + Oxygen + NADH + H+ <=> 1,2-Dihydroxy-6-methylcyclohexa-3,5-dienecarboxylate + NAD+ (R05428, EC 1.14.12.-). Catalysed by benzoate/toluate 1,2-dioxygenase subunit alpha: benA; benzoate/toluate 1,2-dioxygenase subunit beta: benB; benzoate/toluate 1,2-dioxygenase reductase component: benC.
Step 6: 1,2-Dihydroxy-6-methylcyclohexa-3,5-dienecarboxylate <=> 2,3-Dihydroxytoluene. Reaction R05314.
Step 7: New starting compound: m-Methylbenzoate <=> 1,6-Dihydroxy-5-methylcyclohexa-2,4-dienecarboxylate. m-Methylbenzoate + NADH + Oxygen + H+ <=> 1,6-Dihydroxy-5-methylcyclohexa-2,4-dienecarboxylate + NAD+ (R05665, EC 1.14.12.-). Catalysed by benzoate/toluate 1,2-dioxygenase subunit alpha: benA; benzoate/toluate 1,2-dioxygenase subunit beta: benB; benzoate/toluate 1,2-dioxygenase reductase component: benC.
Step 8: 1,6-Dihydroxy-5-methylcyclohexa-2,4-dienecarboxylate <=> 2,3-Dihydroxytoluene. Reaction R05309.

Leucine biosynthesis, 2-oxoisovalerate => 2-oxoisocaproate (module M00432, complete in this genome):
Step 1: 3-Methyl-2-oxobutanoic acid + Acetyl-CoA <=> alpha-Isopropylmalate. alpha-Isopropylmalate + CoA <=> Acetyl-CoA + 3-Methyl-2-oxobutanoic acid + H2O (R01213, EC 2.3.3.13). Catalysed by 2-isopropylmalate synthase: leuA (PST05_21555).
Step 2: alpha-Isopropylmalate => (2R,3S)-3-Isopropylmalate. alpha-Isopropylmalate <=> 2-Isopropylmaleate + H2O (R03968, EC 4.2.1.33). Catalysed by 3-isopropylmalate/(R)-2-methylmalate dehydratase small subunit: leuD (PST05_03715), leuD (PST05_33165). Then: (2R,3S)-3-Isopropylmalate <=> 2-Isopropylmaleate + H2O (R04001, EC 4.2.1.33). Catalysed by 3-isopropylmalate/(R)-2-methylmalate dehydratase small subunit: leuD.
Step 3: (2R,3S)-3-Isopropylmalate <=> 4-Methyl-2-oxopentanoate. (2R,3S)-3-Isopropylmalate + NAD+ <=> (2S)-2-Isopropyl-3-oxosuccinate + NADH + H+ (R04426, EC 1.1.1.85). Catalysed by 3-isopropylmalate dehydrogenase: PST05_33115. Then: 4-Methyl-2-oxopentanoate + CO2 <=> (2S)-2-Isopropyl-3-oxosuccinate (R01652). Non-enzymatic.

UDP-MurNAc biosynthesis, Fru-6P => UDP-MurNAc (module M00995, complete in this genome):
Step 1: D-Fructose 6-phosphate <=> D-Glucosamine 6-phosphate. L-Glutamine + D-Fructose 6-phosphate <=> L-Glutamate + D-Glucosamine 6-phosphate (R00768, EC 2.6.1.16). Catalysed by glutamine---fructose-6-phosphate transaminase (isomerizing): glmS (PST05_31435).
Step 2: D-Glucosamine 6-phosphate <=> alpha-D-Glucosamine 1-phosphate. Reaction R02060.
Step 3: alpha-D-Glucosamine 1-phosphate <=> N-Acetyl-alpha-D-glucosamine 1-phosphate. Acetyl-CoA + alpha-D-Glucosamine 1-phosphate <=> CoA + N-Acetyl-alpha-D-glucosamine 1-phosphate (R05332, EC 2.3.1.157). Catalysed by bifunctional UDP-N-acetylglucosamine pyrophosphorylase / glucosamine-1-phosphate N-acetyltransferase: glmU (PST05_29150).
Step 4: N-Acetyl-alpha-D-glucosamine 1-phosphate <=> UDP-N-acetyl-alpha-D-glucosamine. UTP + N-Acetyl-alpha-D-glucosamine 1-phosphate <=> Diphosphate + UDP-N-acetyl-alpha-D-glucosamine (R00416, EC 2.7.7.23). Catalysed by bifunctional UDP-N-acetylglucosamine pyrophosphorylase / glucosamine-1-phosphate N-acetyltransferase: glmU.
Step 5: UDP-N-acetyl-alpha-D-glucosamine <=> UDP-N-acetyl-3-(1-carboxyvinyl)-D-glucosamine. Phosphoenolpyruvate + UDP-N-acetyl-alpha-D-glucosamine <=> UDP-N-acetyl-3-(1-carboxyvinyl)-D-glucosamine + Orthophosphate (R00660, EC 2.5.1.7). Catalysed by UDP-N-acetylglucosamine 1-carboxyvinyltransferase: murA (PST05_07510).
Step 6: UDP-N-acetyl-3-(1-carboxyvinyl)-D-glucosamine <=> UDP-N-acetylmuramate. Reaction R03191 or R03192.

Ornithine-ammonia cycle (module M00978, complete in this genome):
Step 1: Ammonia <=> L-Glutamine. Reaction R00253.
Step 2: L-Glutamine <=> Carbamoyl phosphate. 2 ATP + L-Glutamine + HCO3- + H2O <=> 2 ADP + Orthophosphate + L-Glutamate + Carbamoyl phosphate (R00575, EC 6.3.5.5). Catalysed by carbamoyl-phosphate synthase large subunit: carB (PST05_36210); carbamoyl-phosphate synthase small subunit: carA (PST05_36205).
Step 3: Carbamoyl phosphate <=> L-Citrulline. Carbamoyl phosphate + L-Ornithine <=> Orthophosphate + L-Citrulline (R01398, EC 2.1.3.3). Catalysed by ornithine carbamoyltransferase: argF (PST05_04920).
Step 4: L-Citrulline <=> N-(L-Arginino)succinate. Reaction R01954.
